One subsystem of EMBL GEMs Prevotella multiformis DSM 16608, a genome-scale metabolic model of Prevotella multiformis DSM 16608: 9 reactions and 10 genes.
The model file names no subsystems; reactions are grouped by the subsystem or pathway that their identifiers have in BiGG, VMH, KEGG or MetaCyc, so a group may be only a fragment of its pathway.

- ATP [cytosol] + H2O [cytosol] + Calcium [extracellular space] → ADP [cytosol] + Calcium [cytosol] + H+ [cytosol] + Phosphate [cytosol]. Calcium transport via ABC system (EC 3.6.3.8), encoded by WP_007368816.1.
- Glycerol 3-phosphate + Ubiquinone-8 → Dihydroxyacetone phosphate + Ubiquinol-8 in the cytosol. Glycerol-3-phosphate dehydrogenase (ubiquinone-8), encoded by WP_007367944.1 and WP_007367945.1.
- Glycerol 3-phosphate + Menaquinone 8 → Dihydroxyacetone phosphate + Menaquinol 8 in the cytosol. Glycerol-3-phosphate dehydrogenase (menaquinone-8), encoded by WP_007367944.1 and WP_007367945.1.
- H+ + Menaquinone 8 + NADH → Menaquinol 8 + NAD+ in the cytosol. NADH dehydrogenase (menaquinone-8 & 0 protons), encoded by WP_007367596.1.
- H+ + NADH + Ubiquinone-8 → NAD+ + Ubiquinol-8 in the cytosol. NADH dehydrogenase (ubiquinone-8 ), encoded by WP_007367596.1 or WP_007368627.1.
- H+ + NADPH + Oxidized thioredoxin → NADP+ + Reduced thioredoxin in the cytosol. Thioredoxin reductase (NADPH) (EC 1.8.1.9), encoded by WP_007367928.1 or WP_007368541.1 or WP_040554187.1 or trxB or (WP_007367108.1 and trxB) or (WP_007368541.1 and trxB).
- 2-Demethylmenaquinol 8 [cytosol] + Dimethyl sulfoxide [extracellular space] → 2-Demethylmenaquinone 8 [cytosol] + Dimethyl sulfide [extracellular space] + H2O [extracellular space]. Dimethyl sulfoxide reductase (Demethylmenaquinol 8), no gene assigned.
- 2-Demethylmenaquinone 8 + Glycerol 3-phosphate → 2-Demethylmenaquinol 8 + Dihydroxyacetone phosphate in the cytosol. Glycerol-3-phosphate dehydrogenase (demethylmenaquinone-8) (EC 1.1.99.5), encoded by WP_007367944.1 and WP_007367945.1.
- 2-Demethylmenaquinone 8 + H+ + NADH → 2-Demethylmenaquinol 8 + NAD+ in the cytosol. NADH dehydrogenase (demethylmenaquinone-8 & 0 protons), encoded by WP_007367596.1.

Genes: WP_007368816.1, WP_007367944.1, WP_007367945.1, WP_007367596.1, WP_007368627.1, WP_007367928.1, WP_007368541.1, WP_040554187.1, trxB, WP_007367108.1

Subsystem: Oxidative Phosphorylation